One subsystem of AGORA2 Escherichia coli O157 H7 EDL933, a genome-scale metabolic model of Escherichia coli O157 H7 EDL933, version 2.01: 184 reactions and 5 genes (part 1 of 2).

- 1-hydroxy S-ibuprofen-glucuronide + H2O => 1-hydroxy S-ibuprofen + D-glucuronate + H+ in the cytosol. 1-hydroxy S-ibuprofen beta-glucuronidase, encoded by 155864.8.2201_56.peg or 155864.8.2202_56.peg.
- 1-OH-midazolam-glucuronide + H2O => 1-OH-midazolam + D-glucuronate in the cytosol. 1-OH-midazolam-glucuronide beta-glucuronidase, encoded by 155864.8.2201_56.peg or 155864.8.2202_56.peg.
- 2-hydroxy-atorvastatin-acyl-glucuronide + H2O => 2-hydroxy-atorvastatin-acid / ortho-hydroxy-atorvastatin acid + D-glucuronate + H+ in the cytosol. 2-hydroxy-atorvastatin-acyl-glucuronide beta-glucuronidase, encoded by 155864.8.2201_56.peg or 155864.8.2202_56.peg.
- 2-hydroxy-atorvastatin-lactone-glucuronide + H2O => 2-hydroxy-atorvastatin-lactone / ortho-hydroxy-atorvastatin lactone + D-glucuronate in the cytosol. 2-hydroxy-atorvastatin-lactone-glucuronide beta-glucuronidase, encoded by 155864.8.2201_56.peg or 155864.8.2202_56.peg.
- 2-hydroxy S-ibuprofen-glucuronide + H2O => 2-hydroxy-S-ibuprofen + D-glucuronate + H+ in the cytosol. 2-hydroxy-S-ibuprofen beta-glucuronidase, encoded by 155864.8.2201_56.peg or 155864.8.2202_56.peg.
- 2-Hydroxy Carbamazepine Glucuronide + H2O => 2-Hydroxycarbamazepine + D-glucuronate in the cytosol. 2-Hydroxy Carbamazepine Glucuronide beta-glucuronidase, encoded by 155864.8.2201_56.peg or 155864.8.2202_56.peg.
- 2-Hydroxymetronidazole Glucuronide + H2O => 2-Hydroxymetronidazole + D-glucuronate in the cytosol. 2-Hydroxymetronidazole Glucuronide beta-glucuronidase, encoded by 155864.8.2201_56.peg or 155864.8.2202_56.peg.
- 3-hydroxy S-ibuprofen-glucuronide + H2O => 3-hydroxy S-ibuprofen + D-glucuronate + H+ in the cytosol. 3-hydroxy S-ibuprofen beta-glucuronidase, encoded by 155864.8.2201_56.peg or 155864.8.2202_56.peg.
- 3-Hydroxy Carbamazepine Glucuronide + H2O => 3-Hydroxycarbamazepine + D-glucuronate in the cytosol. 3-Hydroxy Carbamazepine Glucuronide beta-glucuronidase, encoded by 155864.8.2201_56.peg or 155864.8.2202_56.peg.
- 3-Hydroxydesloratadine Glucuronide + H2O => 3-Hydroxydesloratadine + D-glucuronate in the cytosol. 3-Hydroxydesloratadine Glucuronide beta-glucuronidase, encoded by 155864.8.2201_56.peg or 155864.8.2202_56.peg.
- 3-Hydroxy N-Desethylamiodarone Glucuronide (3-Hydroxy_MDEA_Glc) (M15) + H2O => 3-Hydroxy N-Desethylamiodarone (3-Hydroxy_MDEA) (M8) + D-glucuronate in the cytosol. 3-Hydroxy N-Desethylamiodarone Glucuronide (3-Hydroxy_MDEA_Glc) (M15) beta-glucuronidase, encoded by 155864.8.2201_56.peg or 155864.8.2202_56.peg.
- 3-Hydroxymorphinan O-Glucuronide + H2O => 3-Hydroxymorphinan + D-glucuronate in the cytosol. 3-Hydroxymorphinan O-Glucuronide beta-glucuronidase, encoded by 155864.8.2201_56.peg or 155864.8.2202_56.peg.
- 4-Dehydroxytempol 1-O-Glucuronide + H2O => 4-Dehydroxytempol + D-glucuronate + H+ in the cytosol. 4-Dehydroxytempol 1-O-Glucuronide beta-glucuronidase, encoded by 155864.8.2201_56.peg or 155864.8.2202_56.peg.
- 4-OH-midazolam-glucuronide + H2O => 4-OH-midazolam + D-glucuronate in the cytosol. 4-OH-midazolam-glucuronide beta-glucuronidase, encoded by 155864.8.2201_56.peg or 155864.8.2202_56.peg.
- 4-Hydroxydiclofenac Glucuronide + H2O => 4-Hydroxydiclofenac + D-glucuronate + H+ in the cytosol. 4-Hydroxydiclofenac Glucuronide beta-glucuronidase, encoded by 155864.8.2201_56.peg or 155864.8.2202_56.peg.
- 4-Hydroxybenzyl Ketoprofen Glucuronide + H2O => 4-Hydroxybenzyl Ketoprofen + D-glucuronate + H+ in the cytosol. 4-Hydroxybenzyl Ketoprofen Glucuronide beta-glucuronidase, encoded by 155864.8.2201_56.peg or 155864.8.2202_56.peg.
- 4-Hydroxy Levamisole Glucuronide + H2O => 4-Hydroxy Levamisole (M1) + D-glucuronate in the cytosol. 4-Hydroxy Levamisole Glucuronide beta-glucuronidase, encoded by 155864.8.2201_56.peg or 155864.8.2202_56.peg.
- 4-Hydroxymethamphetamine Glucuronide + H2O => 4-Hydroxymethamphetamine + D-glucuronate + H+ in the cytosol. 4-Hydroxymethamphetamine Glucuronide beta-glucuronidase, encoded by 155864.8.2201_56.peg or 155864.8.2202_56.peg.
- 4-Hydroxypropranolol Glucuronide + H2O => 4-Hydroxypropanolol + D-glucuronate in the cytosol. 4-Hydroxypropranolol Glucuronide beta-glucuronidase, encoded by 155864.8.2201_56.peg or 155864.8.2202_56.peg.
- 4-Hydroxy Triazolam Glucuronide + H2O => 4-Hydroxytriazolam + D-glucuronate in the cytosol. 4-Hydroxy Triazolam Glucuronide beta-glucuronidase, encoded by 155864.8.2201_56.peg or 155864.8.2202_56.peg.
- 4-Hydroxyvoriconazole Glucuronide + H2O => 4-Hydroxyvoriconazole + D-glucuronate + H+ in the cytosol. 4-Hydroxyvoriconazole Glucuronide beta-glucuronidase, encoded by 155864.8.2201_56.peg or 155864.8.2202_56.peg.
- 5-hydroxy-fluvastatin-glucuronide + H2O => 5-hydroxy-fluvastatin + D-glucuronate in the cytosol. 5-hydroxy-fluvastatin-glucuronide beta-glucuronidase, encoded by 155864.8.2201_56.peg or 155864.8.2202_56.peg.
- 5-Hydroxy-Sulfapyridine-O-Glucuronide + H2O => 5-Hydroxy-Sulfapyridine + D-glucuronate + H+ in the cytosol. 5-Hydroxy-Sulfapyridine-O-Glucuronide beta-glucuronidase, encoded by 155864.8.2201_56.peg or 155864.8.2202_56.peg.
- 6-beta-OH-gliclazide-glucuronide + H2O => 6-beta-OH-gliclazide + D-glucuronate in the cytosol. 6-beta-OH-gliclazide-glucuronide beta-glucuronidase, encoded by 155864.8.2201_56.peg or 155864.8.2202_56.peg.
- 6-hydroxy-fluvastatin-glucuronide + H2O => 6-hydroxy-fluvastatin + D-glucuronate in the cytosol. 6-hydroxy-fluvastatin-glucuronide beta-glucuronidase, encoded by 155864.8.2201_56.peg or 155864.8.2202_56.peg.
- 7-beta-OH-gliclazide-glucuronide + H2O => 7-beta-OH-gliclazide + D-glucuronate in the cytosol. 7-beta-OH-gliclazide beta-glucuronidase, encoded by 155864.8.2201_56.peg or 155864.8.2202_56.peg.
- 7-hydroxy-Efavirenz Glucuronide + H2O => 7-hydroxy-Efavirenz + D-glucuronate + H+ in the cytosol. 7-hydroxy-Efavirenz Glucuronide beta-glucuronidase, encoded by 155864.8.2201_56.peg or 155864.8.2202_56.peg.
- 8,14-Dihydroxyefavirenz Glucuronide + H2O => 8,14-Dihydroxyefavirenz + D-glucuronate + H+ in the cytosol. 8 14-Dihydroxyefavirenz Glucuronide beta-glucuronidase, encoded by 155864.8.2201_56.peg or 155864.8.2202_56.peg.
- 8-hydroxy-Efavirenz Glucuronide + H2O => 8-hydroxy-Efavirenz + D-glucuronate + H+ in the cytosol. 8-hydroxy-Efavirenz Glucuronide beta-glucuronidase, encoded by 155864.8.2201_56.peg or 155864.8.2202_56.peg.
- 5-Aminosalicylic Acid (Mesalamine) + Acetyl-CoA => N-Acetyl-5-Aminosalicylic Acid + CoA in the cytosol. 5-aminosalicylic acid acetylation, encoded by 155864.8.1826_48.peg or 155864.8.1827_48.peg.
- Acetaminophen glucuronide + H2O => acetaminophen/ paracetamol + D-glucuronate in the cytosol. Acetaminophen glucuronide beta-glucuronidase, encoded by 155864.8.2201_56.peg or 155864.8.2202_56.peg.
- Acetaminophen Glucuronide + H2O => acetaminophen/ paracetamol + D-glucuronate in the cytosol. Acetaminophen Glucuronide beta-glucuronidase, encoded by 155864.8.2201_56.peg or 155864.8.2202_56.peg.
- Acetyl 4-Aminobenzoylglycine Glucuronide + H2O => Acetyl 4-Aminobenzoylglycine + D-glucuronate in the cytosol. Acetyl 4-Aminobenzoylglycine Glucuronide beta-glucuronidase, encoded by 155864.8.2201_56.peg or 155864.8.2202_56.peg.
- O2 [periplasm] + R788 (Fostamatinib) [periplasm] => CO2 [periplasm] + H+ [cytosol] + phosphate [cytosol] + R406 [periplasm]. Glycerone Phosphate Phosphohydrolase (Fostamatinib), periplasmatic, no gene assigned.
- 4-Hydroxyalprazolam Glucuronide + H2O => 4-Hydroxyalprazolam + D-glucuronate in the cytosol. 4-Hydroxyalprazolam Glucuronide beta-glucuronidase, encoded by 155864.8.2201_56.peg or 155864.8.2202_56.peg.
- Alpha-Hydroxyalprazolam Glucuronide + H2O => Alpha-Hydroxyalprazolam + D-glucuronate in the cytosol. Alpha-Hydroxyalprazolam Glucuronide beta-glucuronidase, encoded by 155864.8.2201_56.peg or 155864.8.2202_56.peg.
- Desmethylalfentanil Glucuronide (AM14 Glucuronide) + H2O => Desmethylalfentanil (AM14) + D-glucuronate + H+ in the cytosol. Desmethylalfentanil Glucuronide (AM14 Glucuronide) beta-glucuronidase, encoded by 155864.8.2201_56.peg or 155864.8.2202_56.peg.
- AM1c-glucuronide (cyclosporine) + H2O => AM1c (cyclosporine) + D-glucuronate in the cytosol. AM1c-glucuronide (cyclosporine) beta-glucuronidase, encoded by 155864.8.2201_56.peg or 155864.8.2202_56.peg.
- N-(4-Hydroxyphenyl)Propanamide Glucuronide (AM5 Glucuronide) + H2O => N-(4-Hydroxyphenyl)Propanamide (AM5) + D-glucuronate + H+ in the cytosol. N-(4-Hydroxyphenyl)Propanamide Glucuronide (AM5 Glucuronide) beta-glucuronidase, encoded by 155864.8.2201_56.peg or 155864.8.2202_56.peg.
- Desmethylnoralfentanil Glucuronide (AM6 Glucuronide) + H2O => Desmethylnoralfentanil (AM6) + D-glucuronate + H+ in the cytosol. Desmethylnoralfentanil Glucuronide (AM6 Glucuronide) beta-glucuronidase, encoded by 155864.8.2201_56.peg or 155864.8.2202_56.peg.
- Carboxylamiodarone Glucuronide (M19) + H2O => Carboxylamiodarone (M12) + D-glucuronate + H+ in the cytosol. Carboxylamiodarone Glucuronide (M19) beta-glucuronidase, encoded by 155864.8.2201_56.peg or 155864.8.2202_56.peg.
- Amiodarone Glucuronide (M16) + H2O => Amiodarone + D-glucuronate + H+ in the cytosol. Amiodarone Glucuronide (M16) beta-glucuronidase, encoded by 155864.8.2201_56.peg or 155864.8.2202_56.peg.
- Amantadine M6 Glucuronide + H2O => Oxidation Product Of M3 M6 + D-glucuronate in the cytosol. Amantadine M6 Glucuronide beta-glucuronidase, encoded by 155864.8.2201_56.peg or 155864.8.2202_56.peg.
- 4-Aminobenzoylglycine Glucuronide + H2O => 4-Aminobenzoylglycine + D-glucuronate in the cytosol. 4-Aminobenzoylglycine Glucuronide beta-glucuronidase, encoded by 155864.8.2201_56.peg or 155864.8.2202_56.peg.
- atorvastatin-acyl-glucuronide / G2 => atorvastatin-lactone + D-glucuronate in the cytosol. atorvastatin-acyl-glucuronide / G2 beta-glucuronidase, encoded by 155864.8.2201_56.peg or 155864.8.2202_56.peg.
- atorvastatin-ether-glucuronide -G1 + 2 H2O => atorvastatin-acid + 2 D-glucuronate in the cytosol. atorvastatin-ether-glucuronide -G1 beta-glucuronidase, encoded by 155864.8.2201_56.peg or 155864.8.2202_56.peg.
- atorvastatin-lactone-ether-glucuronide / G3 + H2O => atorvastatin-lactone + D-glucuronate in the cytosol. atorvastatin-lactone-ether-glucuronide / G3 beta-glucuronidase, encoded by 155864.8.2201_56.peg or 155864.8.2202_56.peg.
- Bis-(P-Hydroxy-Phenyl)-Pyridyl-2-Methane Glucuronide + H2O => (Bis-(P-Hydroxyphenyl)-Pyridyl-2-Methane + D-glucuronate + H+ in the cytosol. Bis-(P-Hydroxy-Phenyl)-Pyridyl-2-Methane Glucuronide beta-glucuronidase, encoded by 155864.8.2201_56.peg or 155864.8.2202_56.peg.
- BILR M10 + H2O => BILR 355 + D-glucuronate + H+ in the cytosol. BILR M10 beta-glucuronidase, encoded by 155864.8.2201_56.peg or 155864.8.2202_56.peg.
- BILR M12 + H2O => BILR M7 + D-glucuronate + H+ in the cytosol. BILR M12 beta-glucuronidase, encoded by 155864.8.2201_56.peg or 155864.8.2202_56.peg.
- BILR M15 + H2O => BILR M14 + D-glucuronate + H+ in the cytosol. BILR M15 beta-glucuronidase, encoded by 155864.8.2201_56.peg or 155864.8.2202_56.peg.
- BILR M16 + H2O => BILR 355 + D-glucuronate + H+ in the cytosol. BILR M16 beta-glucuronidase, encoded by 155864.8.2201_56.peg or 155864.8.2202_56.peg.
- Bosentan Glucuronide + H2O => Bosentan + D-glucuronate + H+ in the cytosol. Bosentan Glucuronide beta-glucuronidase, encoded by 155864.8.2201_56.peg or 155864.8.2202_56.peg.
- Benzoic Acid Glucuronide + H2O => benzoate + D-glucuronate + H+ in the cytosol. Benzoic Acid Glucuronide beta-glucuronidase, encoded by 155864.8.2201_56.peg or 155864.8.2202_56.peg.
- Chloramphenicol [periplasm] + H+ [cytosol] + NADPH [cytosol] <=> H2O [cytosol] + NADP+ [cytosol] + Nitrosochloramphenicol [periplasm]. Chloramphenicol Microbiota nitroreduction, periplasmatic, no gene assigned.
- S-carboxy ibuprofen glucuronide + H2O => S-carboxy ibuprofen + D-glucuronate + H+ in the cytosol. S-carboxy ibuprofen beta-glucuronidase, encoded by 155864.8.2201_56.peg or 155864.8.2202_56.peg.
- Carbamazepine Glucuronide + H2O => Carbamazepine + D-glucuronate in the cytosol. Carbamazepine Glucuronide beta-glucuronidase, encoded by 155864.8.2201_56.peg or 155864.8.2202_56.peg.
- 4 H+ [cytosol] + 0.5 O2 [cytosol] + Ubiquinol-8 [cytosol] => H2O [cytosol] + 4 H+ [periplasm] + Ubiquinone-8 [cytosol]. Cytochrome Cbb3 oxidase (Ubiquinol), periplasmatic, no gene assigned.
- CD6168 Glucuronide + H2O => CD6168 + D-glucuronate + 2 H+ in the cytosol. CD6168 Glucuronide beta-glucuronidase, encoded by 155864.8.2201_56.peg or 155864.8.2202_56.peg.
- Chloramphenicol 3-Glucuronide + H2O => Chloramphenicol + D-glucuronate in the cytosol. Chloramphenicol 3-Glucuronide beta-glucuronidase, encoded by 155864.8.2201_56.peg or 155864.8.2202_56.peg.
- Carboxycelecoxib Glucuronide + H2O => Carboxycelecoxib + D-glucuronate + H+ in the cytosol. Carboxycelecoxib Glucuronide beta-glucuronidase, encoded by 155864.8.2201_56.peg or 155864.8.2202_56.peg.
- Celecoxib Glucuronide + H2O => Celecoxib + D-glucuronate in the cytosol. Celecoxib Glucuronide beta-glucuronidase, encoded by 155864.8.2201_56.peg or 155864.8.2202_56.peg.
- Clopidogrel Acyl-Beta-D-Glucuronide + H2O => Clopidogrel Carboxylic Acid + D-glucuronate in the cytosol. Clopidogrel Acyl-Beta-D-Glucuronide beta-glucuronidase, encoded by 155864.8.2201_56.peg or 155864.8.2202_56.peg.
- cerivastatin-M1-glucuronide + H2O => cerivastatin-M1 + D-glucuronate in the cytosol. cerivastatin-M1-glucuronide beta-glucuronidase, encoded by 155864.8.2201_56.peg or 155864.8.2202_56.peg.
- cerivastatin-M23-glucuronide + H2O => cerivastatin-M23 + D-glucuronate in the cytosol. cerivastatin-M23-glucuronide beta-glucuronidase, encoded by 155864.8.2201_56.peg or 155864.8.2202_56.peg.
- Clonazepam [periplasm] + 3 H+ [cytosol] + 3 NADPH [cytosol] <=> 7-Aminoclonazepam [periplasm] + 2 H2O [cytosol] + 3 NADP+ [cytosol]. Clonazepam Microbiota nitroreduction, periplasmatic, no gene assigned.
- Deaminated Amiodarone Glucuronide (M14) + H2O => Deaminated Amiodarone (M5) + D-glucuronate in the cytosol. Deaminated Amiodarone Glucuronide (M14) beta-glucuronidase, encoded by 155864.8.2201_56.peg or 155864.8.2202_56.peg.
- Diclofenac Acyl Glucuronide + H2O => Diclofenac + D-glucuronate + H+ in the cytosol. Diclofenac Acyl Glucuronide beta-glucuronidase, encoded by 155864.8.2201_56.peg or 155864.8.2202_56.peg.
- Di-N-Desethylamiodarone Glucuronide Conjugate (DDEA_Glc) + H2O => Di-N-Desethylamiodarone (DDEA) + D-glucuronate in the cytosol. Di-N-Desethylamiodarone Glucuronide Conjugate (DDEA_Glc) beta-glucuronidase, encoded by 155864.8.2201_56.peg or 155864.8.2202_56.peg.
- Desmethylastemozole Glucuronide + H2O => Desmethylastemizole + D-glucuronate in the cytosol. Desmethylastemozole Glucuronide beta-glucuronidase, encoded by 155864.8.2201_56.peg or 155864.8.2202_56.peg.
- Digoxin 16-Glucuronide + H2O => Digoxin + D-glucuronate + H+ in the cytosol. Digoxin 16-Glucuronide beta-glucuronidase, encoded by 155864.8.2201_56.peg or 155864.8.2202_56.peg.
- Deleobuvir Glucuronide + H2O => Deleobuvir + D-glucuronate + 2 H+ in the cytosol. Deleobuvir Glucuronide beta-glucuronidase, encoded by 155864.8.2201_56.peg or 155864.8.2202_56.peg.
- Donepezil Metabolite M11 + H2O => 6-O-Desmethyldonepezil + D-glucuronate in the cytosol. Donepezil Metabolite M11 beta-glucuronidase, encoded by 155864.8.2201_56.peg or 155864.8.2202_56.peg.
- Donepezil Metabolite M12 + H2O => 5-O-Desmethyl Donepezil + D-glucuronate in the cytosol. Donepezil Metabolite M12 beta-glucuronidase, encoded by 155864.8.2201_56.peg or 155864.8.2202_56.peg.
- Donepezil Metabolite M13 + H2O => Donepezil Metabolite M9 + D-glucuronate in the cytosol. Donepezil Metabolite M13 beta-glucuronidase, encoded by 155864.8.2201_56.peg or 155864.8.2202_56.peg.
- Donepezil Metabolite M14 + H2O => Donepezil Metabolite M9 + D-glucuronate in the cytosol. Donepezil Metabolite M14 beta-glucuronidase, encoded by 155864.8.2201_56.peg or 155864.8.2202_56.peg.
- Etravarine Dihydroxylated Glucuronide + H2O => Etravarine Dihydroxylated (M4, M5, M6) + D-glucuronate + H+ in the cytosol. Etravarine Dihydroxylated Glucuronide beta-glucuronidase, encoded by 155864.8.2201_56.peg or 155864.8.2202_56.peg.
- Dihydroxyvoriconazole Glucuronide + H2O => Dihydroxyvoriconazole + D-glucuronate + H+ in the cytosol. Dihydroxyvoriconazole Glucuronide beta-glucuronidase, encoded by 155864.8.2201_56.peg or 155864.8.2202_56.peg.
- Dextrorphan O-Glucuronide + H2O => Dextrorphan + D-glucuronate + H+ in the cytosol. Dextrorphan O-Glucuronide beta-glucuronidase, encoded by 155864.8.2201_56.peg or 155864.8.2202_56.peg.
- Efavirenz Glucuronide + H2O => Efavirenz + D-glucuronate + H+ in the cytosol. Efavirenz Glucuronide beta-glucuronidase, encoded by 155864.8.2201_56.peg or 155864.8.2202_56.peg.
- Eltrombopag Glucuronide (M2) + H2O => Eltrombopag + D-glucuronate + H+ in the cytosol. Eltrombopag Glucuronide (M2) beta-glucuronidase, encoded by 155864.8.2201_56.peg or 155864.8.2202_56.peg.
- Eltrombopag M4 (Glucuronide Conjugate) + H2O => D-glucuronate + H+ + Sb_Y (Intermediate Of M4) in the cytosol. Eltrombopag M4 (Glucuronide Conjugate) beta-glucuronidase, encoded by 155864.8.2201_56.peg or 155864.8.2202_56.peg.
- 17beta-estradiol 3-glucosiduronic acid + H2O => Estradiol c + D-glucuronate + H+ in the cytosol. Estradiol-17-glucuronide beta-glucuronidase, encoded by 155864.8.2201_56.peg or 155864.8.2202_56.peg.
- 16-Glucuronide-estriol + H2O => Estriol c + D-glucuronate + H+ in the cytosol. Estriol-16-glucuronide beta-glucuronidase, encoded by 155864.8.2201_56.peg or 155864.8.2202_56.peg.
- estrone 3-glucosiduronic acid + H2O => Estrone cytosol + D-glucuronate + H+ in the cytosol. Estrone-3-glucuronide beta-glucuronidase, encoded by 155864.8.2201_56.peg or 155864.8.2202_56.peg.
- Ezetimibe Glucuronide + H2O => Ezetimibe + D-glucuronate in the cytosol. Ezetimibe Glucuronide beta-glucuronidase, encoded by 155864.8.2201_56.peg or 155864.8.2202_56.peg.
- 5-Fluorocytosine + H2O + H+ => 5-Fluorouracil + Ammonium in the cytosol. Cytosine Deaminase (5-Fluorocytosine), encoded by 155864.8.384.peg.
- 5-Fluorocytosine + H2O + H+ => 5-Fluorouracil + Ammonium in the periplasm. Cytosine Deaminase (5-Fluorocytosine), periplasmatic, no gene assigned.
- fluvstatin-glucuronide + H2O => fluvastatin + D-glucuronate in the cytosol. fluvstatin-glucuronide beta-glucuronidase, encoded by 155864.8.2201_56.peg or 155864.8.2202_56.peg.
- des-isopropyl-dihydro-fluvastatin-tetranor-glucuronide + H2O => des-isopropyl-dihydro-fluvastatin-tetranor + D-glucuronate in the cytosol. des-isopropyl-dihydro-fluvastatin-tetranor-glucuronide beta-glucuronidase, encoded by 155864.8.2201_56.peg or 155864.8.2202_56.peg.
- Galantamine Glucuronide + H2O => D-glucuronate + Galantamine in the cytosol. Galantamine Glucuronide beta-glucuronidase, encoded by 155864.8.2201_56.peg or 155864.8.2202_56.peg.
- Gemfibrozil 1-O-Beta-Glucuronide + H2O => D-glucuronate + Gemfibrozil + H+ in the cytosol. Gemfibrozil 1-O-Beta-Glucuronide beta-glucuronidase, encoded by 155864.8.2201_56.peg or 155864.8.2202_56.peg.
- M3 Glucuronide + H2O => D-glucuronate + Gemfibrozil M3 (Benzoic Acid Metabolite) + H+ in the cytosol. M3 Glucuronide beta-glucuronidase, encoded by 155864.8.2201_56.peg or 155864.8.2202_56.peg.

Subsystem: Drug metabolism